One subsystem of EMBL GEMs Lactobacillus jensenii SNUV360, a genome-scale metabolic model of Lactobacillus jensenii SNUV360: 3 reactions and 4 genes.
The model file names no subsystems; reactions are grouped by the subsystem or pathway that their identifiers have in BiGG, VMH, KEGG or MetaCyc, so a group may be only a fragment of its pathway.

- 2 Undecaprenyl-diphospho-N-acetylmuramoyl-(N-acetylglucosamine)-L-ala-D-glu-meso-2,6-diaminopimeloyl-D-ala-D-ala [cytosol] -> 2 H+ [cytosol] + 2 Undecaprenyl diphosphate [cytosol] + Two linked disacharide pentapeptide murein units (uncrosslinked, middle of chain) [periplasm]. Murein polymerizing transglycosylase, encoded by BUE77_RS06725 or BUE77_RS05880.
- H2O + Two linked disacharide pentapeptide murein units (uncrosslinked, middle of chain) -> D-Alanine + Two linked disacharide pentapeptide and tetrapeptide murein units (uncrosslinked, middle of chain) in the periplasm. Murein D,D-carboxypeptidase (murein5p5p) (periplasm) (EC 3.4.16.4), encoded by BUE77_RS06745 or BUE77_RS04185.
- H2O + Two linked disacharide pentapeptide and tetrapeptide murein units (uncrosslinked, middle of chain) -> D-Alanine + Two linked disacharide tetrapeptide murein units (uncrosslinked, middle of chain) in the periplasm. Murein D,D-carboxypeptidase (murein5p4p) (periplasm) (EC 3.4.16.4), encoded by BUE77_RS06745 or BUE77_RS04185.

Subsystem: Murein Biosynthesis